Anaplerotic Reactions in an organism or community that the file does not name
Subsystem of SRR9206303.asm1 (Gibbons-Lab/2021_microbiome_course_data), a genome-scale metabolic model of an organism or community that the file does not name. It holds 5 reactions and 5 genes.
The model file names no subsystems; reactions are grouped by the subsystem or pathway that their identifiers have in BiGG, VMH, KEGG or MetaCyc, so a group may be only a fragment of its pathway.

1. Malic enzyme (NAD), EC 1.1.1.38, 1.1.1.39
   L-Malate + NAD+ -> CO2 + NADH + Pyruvate  (cytosol)
   Genes: k141_64_40

2. Malic enzyme (NADP), EC 1.1.1.40
   L-Malate + NADP+ -> CO2 + NADPH + Pyruvate  (cytosol)
   Genes: k141_64_40

3. Inorganic diphosphatase, EC 3.6.1.1
   H2O + Diphosphate -> H+ + 2 Phosphate  (cytosol)
   Genes: k141_42_12 or k141_60_27 or k141_74_166

4. Inorganic triphosphatase, EC 3.6.1.25
   H2O + Inorganic triphosphate -> H+ + Phosphate + Diphosphate  (cytosol)
   Genes: k141_74_166

5. Phosphoenolpyruvate carboxykinase, EC 4.1.1.49
   ATP + Oxaloacetate -> ADP + CO2 + Phosphoenolpyruvate  (cytosol)
   Genes: k141_78_278

Genes: k141_64_40, k141_42_12, k141_60_27, k141_74_166, k141_78_278